AGORA2 Enterococcus gilvus CR1: Fatty acid synthesis
Organism: Enterococcus gilvus CR1
98 reactions and 10 genes.

- 2-methylpropionyl-ACP,isobutyryl-ACP + proton + Malonyl-[acyl-carrier protein] → 4-methyl-3-oxo-pentanoyl-ACP + acyl carrier protein + Carbon dioxide in the cytosol. 2-methylpropionyl-ACPmalonyl-[acyl-carrier-protein] C-acyltransferase (decarboxylating) (EC 2.3.1.41), encoded by EGCR1_RS07855 and fabF.
- 4-methyl-3-oxo-pentanoyl-ACP + proton + Nicotinamide adenine dinucleotide phosphate - reduced ⇌ 4-methyl-3-hydroxy-pentanoyl-ACP + Nicotinamide adenine dinucleotide phosphate in the cytosol. 4-methyl-3-oxo-pentanoyl-ACPNADP+ oxidoreductase (EC 1.1.1.100), encoded by EGCR1_RS15600 or ymfI or EGCR1_RS10125 or fabG or EGCR1_RS06890 or EGCR1_RS12965 or EGCR1_RS01815.
- 3-methylbutanoyl-ACP,isovaleryl-ACP + proton + Malonyl-[acyl-carrier protein] → 5-methyl-3-oxo-hexanoyl-ACP + acyl carrier protein + Carbon dioxide in the cytosol. 3-methylbutanoyl-ACPmalonyl-[acyl-carrier-protein] C-acyltransferase (decarboxylating) (EC 2.3.1.41), encoded by fabF and EGCR1_RS07855.
- 5-methyl-3-oxo-hexanoyl-ACP + proton + Nicotinamide adenine dinucleotide phosphate - reduced ⇌ 5-methyl-3-hydroxy-hexanoyl-ACP + Nicotinamide adenine dinucleotide phosphate in the cytosol. 5-methyl-3-oxo-hexanoyl-ACPNADP+ oxidoreductase (EC 1.1.1.100), encoded by EGCR1_RS01815 or EGCR1_RS12965 or fabG or EGCR1_RS06890 or EGCR1_RS15600 or EGCR1_RS10125 or ymfI.
- 5-methyl-3-hydroxy-hexanoyl-ACP → 5-methyl-trans-hex-2-enoyl-ACP + Water in the cytosol. 5-methyl-3-hydroxy-hexanoyl-ACP hydro-lyase (EC 4.2.1.59), no gene assigned.
- 5-methyl-trans-hex-2-enoyl-ACP + proton + Nicotinamide adenine dinucleotide - reduced → 5-methyl-hexanoyl-ACP + Nicotinamide adenine dinucleotide in the cytosol. 5-methyl-trans-hex-2-enoyl-ACPNAD+ oxidoreductase (A-specific) (EC 1.3.1.9), encoded by fabI.
- 5-methyl-hexanoyl-ACP + proton + Malonyl-[acyl-carrier protein] → 7-methyl-3-oxo-octanoyl-ACP + acyl carrier protein + Carbon dioxide in the cytosol. 5-methyl-hexanoyl-ACPmalonyl-[acyl-carrier-protein] C-acyltransferase (decarboxylating) (EC 2.3.1.41), encoded by fabF and EGCR1_RS07855.
- 7-methyl-3-oxo-octanoyl-ACP + proton + Nicotinamide adenine dinucleotide phosphate - reduced ⇌ 7-methyl-3-hydroxy-octanoyl-ACP + Nicotinamide adenine dinucleotide phosphate in the cytosol. 7-methyl-3-oxo-octanoyl-ACPNADP+ oxidoreductase (EC 1.1.1.100), encoded by EGCR1_RS15600 or EGCR1_RS10125 or ymfI or fabG or EGCR1_RS06890 or EGCR1_RS12965 or EGCR1_RS01815.
- 7-methyl-3-hydroxy-octanoyl-ACP → 7-methyl-trans-oct-2-enoyl-ACP + Water in the cytosol. 7-methyl-3-hydroxy-octanoyl-ACP hydro-lyase (EC 4.2.1.59), no gene assigned.
- 7-methyl-trans-oct-2-enoyl-ACP + proton + Nicotinamide adenine dinucleotide - reduced → 7-methyl-octanoyl-ACP + Nicotinamide adenine dinucleotide in the cytosol. 7-methyl-trans-oct-2-enoyl-ACPNAD+ oxidoreductase (A-specific) (EC 1.3.1.9), encoded by fabI.
- 7-methyl-octanoyl-ACP + proton + Malonyl-[acyl-carrier protein] → 9-methyl-3-oxo-decanoyl-ACP + acyl carrier protein + Carbon dioxide in the cytosol. 7-methyl-octanoyl-ACPmalonyl-[acyl-carrier-protein] C-acyltransferase (decarboxylating) (EC 2.3.1.41), encoded by fabF and EGCR1_RS07855.
- 9-methyl-3-oxo-decanoyl-ACP + proton + Nicotinamide adenine dinucleotide phosphate - reduced ⇌ 9-methyl-3-hydroxy-decanoyl-ACP + Nicotinamide adenine dinucleotide phosphate in the cytosol. 9-methyl-3-oxo-decanoyl-ACPNADP+ oxidoreductase (EC 1.1.1.100), encoded by EGCR1_RS01815 or EGCR1_RS12965 or EGCR1_RS06890 or fabG or EGCR1_RS10125 or ymfI or EGCR1_RS15600.
- 9-methyl-3-hydroxy-decanoyl-ACP → 9-methyl-trans-dec-2-enoyl-ACP + Water in the cytosol. 9-methyl-3-hydroxy-decanoyl-ACP hydro-lyase (EC 4.2.1.59), no gene assigned.
- 9-methyl-trans-dec-2-enoyl-ACP + proton + Nicotinamide adenine dinucleotide - reduced → 9-methyl-decanoyl-ACP + Nicotinamide adenine dinucleotide in the cytosol. 9-methyl-trans-dec-2-enoyl-ACPNAD+ oxidoreductase (A-specific) (EC 1.3.1.9), encoded by fabI.
- 9-methyl-decanoyl-ACP + proton + Malonyl-[acyl-carrier protein] → 11-methyl-3-oxo-dodecanoyl-ACP + acyl carrier protein + Carbon dioxide in the cytosol. 9-methyl-decanoyl-ACPmalonyl-[acyl-carrier-protein] C-acyltransferase (decarboxylating) (EC 2.3.1.41), encoded by EGCR1_RS07855 and fabF.
- 11-methyl-3-oxo-dodecanoyl-ACP + proton + Nicotinamide adenine dinucleotide phosphate - reduced ⇌ 11-methyl-3-hydroxy-dodecanoyl-ACP + Nicotinamide adenine dinucleotide phosphate in the cytosol. 11-methyl-3-oxo-dodecanoyl-ACPNADP+ oxidoreductase (EC 1.1.1.100), encoded by EGCR1_RS12965 or EGCR1_RS01815 or ymfI or EGCR1_RS10125 or EGCR1_RS15600 or EGCR1_RS06890 or fabG.
- 11-methyl-3-hydroxy-dodecanoyl-ACP → 11-methyl-trans-dodec-2-enoyl-ACP + Water in the cytosol. 11-methyl-3-hydroxy-dodecanoyl-ACP hydro-lyase (EC 4.2.1.59), no gene assigned.
- 11-methyl-trans-dodec-2-enoyl-ACP + proton + Nicotinamide adenine dinucleotide - reduced → 11-methyl-dodecanoyl-ACP + Nicotinamide adenine dinucleotide in the cytosol. 11-methyl-trans-dodec-2-enoyl-ACPNAD+ oxidoreductase (A-specific) (EC 1.3.1.9), encoded by fabI.
- 11-methyl-dodecanoyl-ACP + proton + Malonyl-[acyl-carrier protein] → 13-methyl-3-oxo-tetra-decanoyl-ACP + acyl carrier protein + Carbon dioxide in the cytosol. 11-methyl-dodecanoyl-ACPmalonyl-[acyl-carrier-protein] C-acyltransferase (decarboxylating) (EC 2.3.1.41), encoded by fabF and EGCR1_RS07855.
- 13-methyl-3-oxo-tetra-decanoyl-ACP + proton + Nicotinamide adenine dinucleotide phosphate - reduced ⇌ 13-methyl-3-hydroxy-tetra-decanoyl-ACP + Nicotinamide adenine dinucleotide phosphate in the cytosol. 13-methyl-3-oxo-tetra-decanoyl-ACPNADP+ oxidoreductase (EC 1.1.1.100), encoded by EGCR1_RS15600 or ymfI or EGCR1_RS10125 or fabG or EGCR1_RS06890 or EGCR1_RS12965 or EGCR1_RS01815.
- 13-methyl-3-hydroxy-tetra-decanoyl-ACP → 13-methyl-trans-tetra-dec-2-enoyl-ACP + Water in the cytosol. 13-methyl-3-hydroxy-tetra-decanoyl-ACP hydro-lyase (EC 4.2.1.59), no gene assigned.
- 13-methyl-trans-tetra-dec-2-enoyl-ACP + proton + Nicotinamide adenine dinucleotide - reduced → 13-methyl-tetra-decanoyl-ACP + Nicotinamide adenine dinucleotide in the cytosol. 13-methyl-trans-tetra-dec-2-enoyl-ACPNAD+ oxidoreductase (A-specific) (EC 1.3.1.9), encoded by fabI.
- 13-methyl-tetra-decanoyl-ACP + proton + Malonyl-[acyl-carrier protein] → 15-methyl-3-oxo-hexa-decanoyl-ACP + acyl carrier protein + Carbon dioxide in the cytosol. 13-methyl-tetra-decanoyl-ACPmalonyl-[acyl-carrier-protein] C-acyltransferase (decarboxylating) (EC 2.3.1.41), encoded by EGCR1_RS07855 and fabF.
- 15-methyl-3-oxo-hexa-decanoyl-ACP + proton + Nicotinamide adenine dinucleotide phosphate - reduced ⇌ 15-methyl-3-hydroxy-hexa-decanoyl-ACP + Nicotinamide adenine dinucleotide phosphate in the cytosol. 15-methyl-3-oxo-hexa-decanoyl-ACPNADP+ oxidoreductase (EC 1.1.1.100), encoded by EGCR1_RS01815 or EGCR1_RS12965 or fabG or EGCR1_RS06890 or EGCR1_RS15600 or EGCR1_RS10125 or ymfI.
- 15-methyl-3-hydroxy-hexa-decanoyl-ACP → 15-methyl-trans-hexa-dec-2-enoyl-ACP + Water in the cytosol. 15-methyl-3-hydroxy-hexa-decanoyl-ACP hydro-lyase (EC 4.2.1.59), no gene assigned.
- 15-methyl-trans-hexa-dec-2-enoyl-ACP + proton + Nicotinamide adenine dinucleotide - reduced → 15-methyl-hexa-decanoyl-ACP + Nicotinamide adenine dinucleotide in the cytosol. 15-methyl-trans-hexa-dec-2-enoyl-ACPNAD+ oxidoreductase (A-specific) (EC 1.3.1.9), encoded by fabI.
- 2-methylbutanoyl-ACP,2-methylbutyryl-ACP + proton + Malonyl-[acyl-carrier protein] → 4-methyl-3-oxo-hexanoyl-ACP + acyl carrier protein + Carbon dioxide in the cytosol. 4-methyl-3-oxo-hexanoyl-ACPmalonyl-[acyl-carrier-protein] C-acyltransferase (decarboxylating) (EC 2.3.1.41), encoded by EGCR1_RS07855 and fabF.
- 4-methyl-3-oxo-hexanoyl-ACP + proton + Nicotinamide adenine dinucleotide phosphate - reduced ⇌ 4-methyl-3-hydroxy-hexanoyl-ACP + Nicotinamide adenine dinucleotide phosphate in the cytosol. 4-methyl-3-oxo-hexanoyl-ACPNADP+ oxidoreductase (EC 1.1.1.100), encoded by EGCR1_RS01815 or EGCR1_RS12965 or fabG or EGCR1_RS06890 or EGCR1_RS15600 or ymfI or EGCR1_RS10125.
- 4-methyl-3-hydroxy-hexanoyl-ACP → 4-methyl-trans-hex-2-enoyl-ACP + Water in the cytosol. 4-methyl-3-hydroxy-hexanoyl-ACP hydro-lyase (EC 4.2.1.59), no gene assigned.
- 4-methyl-trans-hex-2-enoyl-ACP + proton + Nicotinamide adenine dinucleotide - reduced → 4-methyl-hexanoyl-ACP + Nicotinamide adenine dinucleotide in the cytosol. 4-methyl-trans-hex-2-enoyl-ACPNAD+ oxidoreductase (A-specific) (EC 1.3.1.9), encoded by fabI.
- 4-methyl-hexanoyl-ACP + proton + Malonyl-[acyl-carrier protein] → 6-methyl-3-oxo-octanoyl-ACP + acyl carrier protein + Carbon dioxide in the cytosol. 4-methyl-hexanoyl-ACPmalonyl-[acyl-carrier-protein] C-acyltransferase (decarboxylating) (EC 2.3.1.41), encoded by EGCR1_RS07855 and fabF.
- 6-methyl-3-oxo-octanoyl-ACP + proton + Nicotinamide adenine dinucleotide phosphate - reduced ⇌ 6-methyl-3-hydroxy-octanoyl-ACP + Nicotinamide adenine dinucleotide phosphate in the cytosol. 6-methyl-3-oxo-octanoyl-ACPNADP+ oxidoreductase (EC 1.1.1.100), encoded by EGCR1_RS10125 or ymfI or EGCR1_RS15600 or EGCR1_RS06890 or fabG or EGCR1_RS12965 or EGCR1_RS01815.
- 6-methyl-3-hydroxy-octanoyl-ACP → 6-methyl-trans-oct-2-enoyl-ACP + Water in the cytosol. 6-methyl-3-hydroxy-octanoyl-ACP hydro-lyase (EC 4.2.1.59), no gene assigned.
- 6-methyl-trans-oct-2-enoyl-ACP + proton + Nicotinamide adenine dinucleotide - reduced → 6-methyl-octanoyl-ACP + Nicotinamide adenine dinucleotide in the cytosol. 6-methyl-trans-oct-2-enoyl-ACPNAD+ oxidoreductase (A-specific) (EC 1.3.1.9), encoded by fabI.
- 6-methyl-octanoyl-ACP + proton + Malonyl-[acyl-carrier protein] → 8-methyl-3-oxo-decanoyl-ACP + acyl carrier protein + Carbon dioxide in the cytosol. 6-methyl-octanoyl-ACPmalonyl-[acyl-carrier-protein] C-acyltransferase (decarboxylating) (EC 2.3.1.41), encoded by EGCR1_RS07855 and fabF.
- 8-methyl-3-oxo-decanoyl-ACP + proton + Nicotinamide adenine dinucleotide phosphate - reduced ⇌ 8-methyl-3-hydroxy-decanoyl-ACP + Nicotinamide adenine dinucleotide phosphate in the cytosol. 8-methyl-3-oxo-decanoyl-ACPNADP+ oxidoreductase (EC 1.1.1.100), encoded by EGCR1_RS01815 or EGCR1_RS12965 or EGCR1_RS06890 or fabG or ymfI or EGCR1_RS10125 or EGCR1_RS15600.
- 8-methyl-3-hydroxy-decanoyl-ACP → 8-methyl-trans-dec-2-enoyl-ACP + Water in the cytosol. 8-methyl-3-hydroxy-decanoyl-ACP hydro-lyase (EC 4.2.1.59), no gene assigned.
- 8-methyl-trans-dec-2-enoyl-ACP + proton + Nicotinamide adenine dinucleotide - reduced → 8-methyl-decanoyl-ACP + Nicotinamide adenine dinucleotide in the cytosol. 8-methyl-trans-dec-2-enoyl-ACPNAD+ oxidoreductase (A-specific) (EC 1.3.1.9), encoded by fabI.
- 8-methyl-decanoyl-ACP + proton + Malonyl-[acyl-carrier protein] → 10-methyl-3-oxo-dodecanoyl-ACP + acyl carrier protein + Carbon dioxide in the cytosol. 8-methyl-decanoyl-ACPmalonyl-[acyl-carrier-protein] C-acyltransferase (decarboxylating) (EC 2.3.1.41), encoded by EGCR1_RS07855 and fabF.
- 10-methyl-3-oxo-dodecanoyl-ACP + proton + Nicotinamide adenine dinucleotide phosphate - reduced ⇌ 10-methyl-3-hydroxy-dodecanoyl-ACP + Nicotinamide adenine dinucleotide phosphate in the cytosol. 10-methyl-3-oxo-dodecanoyl-ACPNADP+ oxidoreductase (EC 1.1.1.100), encoded by ymfI or EGCR1_RS10125 or EGCR1_RS15600 or EGCR1_RS06890 or fabG or EGCR1_RS12965 or EGCR1_RS01815.
- 10-methyl-3-hydroxy-dodecanoyl-ACP → 10-methyl-trans-dodec-2-enoyl-ACP + Water in the cytosol. 10-methyl-3-hydroxy-dodecanoyl-ACP hydro-lyase (EC 4.2.1.59), no gene assigned.
- 10-methyl-trans-dodec-2-enoyl-ACP + proton + Nicotinamide adenine dinucleotide - reduced → 10-methyl-dodecanoyl-ACP + Nicotinamide adenine dinucleotide in the cytosol. 10-methyl-trans-dodec-2-enoyl-ACPNAD+ oxidoreductase (A-specific) (EC 1.3.1.9), encoded by fabI.
- 10-methyl-dodecanoyl-ACP + proton + Malonyl-[acyl-carrier protein] → 12-methyl-3-oxo-tetra-decanoyl-ACP + acyl carrier protein + Carbon dioxide in the cytosol. 10-methyl-dodecanoyl-ACPmalonyl-[acyl-carrier-protein] C-acyltransferase (decarboxylating) (EC 2.3.1.41), encoded by fabF and EGCR1_RS07855.
- 12-methyl-3-oxo-tetra-decanoyl-ACP + proton + Nicotinamide adenine dinucleotide phosphate - reduced ⇌ 12-methyl-3-hydroxy-tetra-decanoyl-ACP + Nicotinamide adenine dinucleotide phosphate in the cytosol. 12-methyl-3-oxo-tetra-decanoyl-ACPNADP+ oxidoreductase (EC 1.1.1.100), encoded by EGCR1_RS01815 or EGCR1_RS12965 or fabG or EGCR1_RS06890 or EGCR1_RS15600 or EGCR1_RS10125 or ymfI.
- 12-methyl-3-hydroxy-tetra-decanoyl-ACP → 12-methyl-trans-tetra-dec-2-enoyl-ACP + Water in the cytosol. 12-methyl-3-hydroxy-tetra-decanoyl-ACP hydro-lyase (EC 4.2.1.59), no gene assigned.
- 12-methyl-trans-tetra-dec-2-enoyl-ACP + proton + Nicotinamide adenine dinucleotide - reduced → 12-methyl-tetra-decanoyl-ACP + Nicotinamide adenine dinucleotide in the cytosol. 12-methyl-trans-tetra-dec-2-enoyl-ACPNAD+ oxidoreductase (A-specific) (EC 1.3.1.9), encoded by fabI.
- 12-methyl-tetra-decanoyl-ACP + proton + Malonyl-[acyl-carrier protein] → 14-methyl-3-oxo-hexa-decanoyl-ACP + acyl carrier protein + Carbon dioxide in the cytosol. 12-methyl-tetra-decanoyl-ACPmalonyl-[acyl-carrier-protein] C-acyltransferase (decarboxylating) (EC 2.3.1.41), encoded by fabF and EGCR1_RS07855.
- 14-methyl-3-oxo-hexa-decanoyl-ACP + proton + Nicotinamide adenine dinucleotide phosphate - reduced ⇌ 14-methyl-3-hydroxy-hexa-decanoyl-ACP + Nicotinamide adenine dinucleotide phosphate in the cytosol. 14-methyl-3-oxo-hexa-decanoyl-ACPNADP+ oxidoreductase (EC 1.1.1.100), encoded by EGCR1_RS01815 or EGCR1_RS12965 or EGCR1_RS06890 or fabG or ymfI or EGCR1_RS10125 or EGCR1_RS15600.
- 14-methyl-3-hydroxy-hexa-decanoyl-ACP → 14-methyl-trans-hexa-dec-2-enoyl-ACP + Water in the cytosol. 14-methyl-3-hydroxy-hexa-decanoyl-ACP hydro-lyase (EC 4.2.1.59), no gene assigned.
- 14-methyl-trans-hexa-dec-2-enoyl-ACP + proton + Nicotinamide adenine dinucleotide - reduced → 14-methyl-hexa-decanoyl-ACP + Nicotinamide adenine dinucleotide in the cytosol. 14-methyl-trans-hexa-dec-2-enoyl-ACPNAD+ oxidoreductase (A-specific) (EC 1.3.1.9), encoded by fabI.
- 10-methyl-trans-undec-2-enoyl-ACP + proton + Nicotinamide adenine dinucleotide - reduced → 10-methyl-undecanoyl-ACP + Nicotinamide adenine dinucleotide in the cytosol. 10-methyl-trans-undec-2-enoyl-ACPNAD+ oxidoreductase (A-specific) (EC 1.3.1.9), encoded by fabI.
- 10-methyl-undecanoyl-ACP + proton + Malonyl-[acyl-carrier protein] → 12-methyl-3-oxo-tridecanoyl-ACP + acyl carrier protein + Carbon dioxide in the cytosol. 10-methyl-undecanoyl-ACPmalonyl-[acyl-carrier-protein] C-acyltransferase (decarboxylating) (EC 2.3.1.41), encoded by fabF and EGCR1_RS07855.
- 12-methyl-3-oxo-tridecanoyl-ACP + proton + Nicotinamide adenine dinucleotide phosphate - reduced ⇌ 12-methyl-3-hydroxy-tridecanoyl-ACP + Nicotinamide adenine dinucleotide phosphate in the cytosol. 12-methyl-3-oxo-tridecanoyl-ACPNADP+ oxidoreductase (EC 1.1.1.100), encoded by fabG or EGCR1_RS06890 or EGCR1_RS15600 or EGCR1_RS10125 or ymfI or EGCR1_RS01815 or EGCR1_RS12965.
- 12-methyl-trans-tridec-2-enoyl-ACP + proton + Nicotinamide adenine dinucleotide - reduced → 12-methyl-tridecanoyl-ACP + Nicotinamide adenine dinucleotide in the cytosol. 12-methyl-trans-tridec-2-enoyl-ACPNAD+ oxidoreductase (A-specific) (EC 1.3.1.9), encoded by fabI.
- 12-methyl-tridecanoyl-ACP + proton + Malonyl-[acyl-carrier protein] → 14-methyl-3-oxo-pentadecanoyl-ACP + acyl carrier protein + Carbon dioxide in the cytosol. 12-methyl-tridecanoyl-ACPmalonyl-[acyl-carrier-protein] C-acyltransferase (decarboxylating) (EC 2.3.1.41), encoded by fabF and EGCR1_RS07855.
- 14-methyl-3-oxo-pentadecanoyl-ACP + proton + Nicotinamide adenine dinucleotide phosphate - reduced ⇌ 14-methyl-3-hydroxy-pentadecanoyl-ACP + Nicotinamide adenine dinucleotide phosphate in the cytosol. 14-methyl-3-oxo-pentadecanoyl-ACPNADP+ oxidoreductase (EC 1.1.1.100), encoded by ymfI or EGCR1_RS10125 or EGCR1_RS15600 or EGCR1_RS06890 or fabG or EGCR1_RS12965 or EGCR1_RS01815.
- 14-methyl-trans-pentadec-2-enoyl-ACP + proton + Nicotinamide adenine dinucleotide - reduced → 14-methyl-pentadecanoyl-ACP + Nicotinamide adenine dinucleotide in the cytosol. 14-methyl-trans-pentadec-2-enoyl-ACPNAD+ oxidoreductase (A-specific) (EC 1.3.1.9), encoded by fabI.
- 4-methyl-trans-pent-2-enoyl-ACP + proton + Nicotinamide adenine dinucleotide - reduced → 4-methyl-pentanoyl-ACP + Nicotinamide adenine dinucleotide in the cytosol. 4-methyl-trans-pent-2-enoyl-ACPNAD+ oxidoreductase (A-specific) (EC 1.3.1.9), encoded by fabI.
- 4-methyl-pentanoyl-ACP + proton + Malonyl-[acyl-carrier protein] → 6-methyl-3-oxo-heptanoyl-ACP + acyl carrier protein + Carbon dioxide in the cytosol. 4-methyl-pentanoyl-ACPmalonyl-[acyl-carrier-protein] C-acyltransferase (decarboxylating) (EC 2.3.1.41), encoded by fabF and EGCR1_RS07855.
- 6-methyl-3-oxo-heptanoyl-ACP + proton + Nicotinamide adenine dinucleotide phosphate - reduced ⇌ 6-methyl-3-hydroxy-heptanoyl-ACP + Nicotinamide adenine dinucleotide phosphate in the cytosol. 6-methyl-3-oxo-heptanoyl-ACPNADP+ oxidoreductase (EC 1.1.1.100), encoded by EGCR1_RS12965 or EGCR1_RS01815 or EGCR1_RS15600 or EGCR1_RS10125 or ymfI or fabG or EGCR1_RS06890.
- 6-methyl-trans-hept-2-enoyl-ACP + proton + Nicotinamide adenine dinucleotide - reduced → 6-methyl-heptanoyl-ACP + Nicotinamide adenine dinucleotide in the cytosol. 6-methyl-trans-hept-2-enoyl-ACPNAD+ oxidoreductase (A-specific) (EC 1.3.1.9), encoded by fabI.
- 6-methyl-heptanoyl-ACP + proton + Malonyl-[acyl-carrier protein] → 8-methyl-3-oxo-nonanoyl-ACP + acyl carrier protein + Carbon dioxide in the cytosol. 6-methyl-heptanoyl-ACPmalonyl-[acyl-carrier-protein] C-acyltransferase (decarboxylating) (EC 2.3.1.41), encoded by EGCR1_RS07855 and fabF.
- 8-methyl-3-oxo-nonanoyl-ACP + proton + Nicotinamide adenine dinucleotide phosphate - reduced ⇌ 8-methyl-3-hydroxy-nonanoyl-ACP + Nicotinamide adenine dinucleotide phosphate in the cytosol. 8-methyl-3-oxo-nonanoyl-ACPNADP+ oxidoreductase (EC 1.1.1.100), encoded by EGCR1_RS12965 or EGCR1_RS01815 or ymfI or EGCR1_RS10125 or EGCR1_RS15600 or EGCR1_RS06890 or fabG.
- 8-methyl-trans-non-2-enoyl-ACP + proton + Nicotinamide adenine dinucleotide - reduced → 8-methyl-nonanoyl-ACP + Nicotinamide adenine dinucleotide in the cytosol. 8-methyl-trans-non-2-enoyl-ACPNAD+ oxidoreductase (A-specific) (EC 1.3.1.9), encoded by fabI.
- 8-methyl-nonanoyl-ACP + proton + Malonyl-[acyl-carrier protein] → 10-methyl-3-oxo-undecanoyl-ACP + acyl carrier protein + Carbon dioxide in the cytosol. 8-methyl-nonanoyl-ACPmalonyl-[acyl-carrier-protein] C-acyltransferase (decarboxylating) (EC 2.3.1.41), encoded by fabF and EGCR1_RS07855.
- 10-methyl-3-oxo-undecanoyl-ACP + proton + Nicotinamide adenine dinucleotide phosphate - reduced ⇌ 10-methyl-3-hydroxy-undecanoyl-ACP + Nicotinamide adenine dinucleotide phosphate in the cytosol. 10-methyl-3-oxo-undecanoyl-ACPNADP+ oxidoreductase (EC 1.1.1.100), encoded by EGCR1_RS01815 or EGCR1_RS12965 or EGCR1_RS06890 or fabG or ymfI or EGCR1_RS10125 or EGCR1_RS15600.
- Acetyl-ACP + proton + Malonyl-[acyl-carrier protein] → acyl carrier protein + Acetoacetyl-ACP + Carbon dioxide in the cytosol. beta-ketoacyl-ACP synthase (EC 2.3.1.41), encoded by EGCR1_RS07855 and fabF.
- Acetoacetyl-ACP + proton + Nicotinamide adenine dinucleotide phosphate - reduced ⇌ (3R)-3-Hydroxyacyl-[acyl-carrier protein] + Nicotinamide adenine dinucleotide phosphate in the cytosol. 3-oxoacyl-[acyl-carrier-protein] reductase (n-C4:0) (EC 1.1.1.100), encoded by ymfI or EGCR1_RS10125 or EGCR1_RS15600 or EGCR1_RS06890 or fabG or EGCR1_RS12965 or EGCR1_RS01815.
- (3R)-3-Hydroxyacyl-[acyl-carrier protein] → But-2-enoyl-[acyl-carrier protein] + Water in the cytosol. 3-hydroxyacyl-[acyl-carrier-protein] dehydratase (n-C4:0) (EC 4.2.1.59), no gene assigned.
- But-2-enoyl-[acyl-carrier protein] + proton + Nicotinamide adenine dinucleotide - reduced → Butyryl-ACP (n-C4:0ACP) + Nicotinamide adenine dinucleotide in the cytosol. enoyl-[acyl-carrier-protein] reductase (NADH) (n-C4:0) (EC 1.3.1.9), encoded by fabI.
- Butyryl-ACP (n-C4:0ACP) + proton + Malonyl-[acyl-carrier protein] → 3-Oxohexanoyl-[acyl-carrier protein] + acyl carrier protein + Carbon dioxide in the cytosol. 3-oxoacyl-[acyl-carrier-protein] synthase (n-C6:0) (EC 2.3.1.41), encoded by fabF and EGCR1_RS07855.
- 3-Oxohexanoyl-[acyl-carrier protein] + proton + Nicotinamide adenine dinucleotide phosphate - reduced ⇌ (R)-3-Hydroxyhexanoyl-[acyl-carrier protein] + Nicotinamide adenine dinucleotide phosphate in the cytosol. 3-oxoacyl-[acyl-carrier-protein] reductase (n-C6:0) (EC 1.1.1.100), encoded by EGCR1_RS15600 or ymfI or EGCR1_RS10125 or fabG or EGCR1_RS06890 or EGCR1_RS12965 or EGCR1_RS01815.
- (R)-3-Hydroxyhexanoyl-[acyl-carrier protein] → Water + trans-Hex-2-enoyl-[acyl-carrier protein] in the cytosol. 3-hydroxyacyl-[acyl-carrier-protein] dehydratase (n-C6:0) (EC 4.2.1.59), no gene assigned.
- proton + Nicotinamide adenine dinucleotide - reduced + trans-Hex-2-enoyl-[acyl-carrier protein] → Hexanoyl-ACP (n-C6:0ACP) + Nicotinamide adenine dinucleotide in the cytosol. enoyl-[acyl-carrier-protein] reductase (NADH) (n-C6:0) (EC 1.3.1.9), encoded by fabI.
- proton + Hexanoyl-ACP (n-C6:0ACP) + Malonyl-[acyl-carrier protein] → 3-Oxooctanoyl-[acyl-carrier protein] + acyl carrier protein + Carbon dioxide in the cytosol. 3-oxoacyl-[acyl-carrier-protein] synthase (n-C8:0) (EC 2.3.1.41), encoded by fabF and EGCR1_RS07855.
- 3-Oxooctanoyl-[acyl-carrier protein] + proton + Nicotinamide adenine dinucleotide phosphate - reduced ⇌ (R)-3-Hydroxyoctanoyl-[acyl-carrier protein] + Nicotinamide adenine dinucleotide phosphate in the cytosol. 3-oxoacyl-[acyl-carrier-protein] reductase (n-C8:0) (EC 1.1.1.100), encoded by fabG or EGCR1_RS06890 or EGCR1_RS15600 or ymfI or EGCR1_RS10125 or EGCR1_RS01815 or EGCR1_RS12965.
- (R)-3-Hydroxyoctanoyl-[acyl-carrier protein] → Water + trans-Oct-2-enoyl-[acyl-carrier protein] in the cytosol. 3-hydroxyacyl-[acyl-carrier-protein] dehydratase (n-C8:0) (EC 4.2.1.59), no gene assigned.
- proton + Nicotinamide adenine dinucleotide - reduced + trans-Oct-2-enoyl-[acyl-carrier protein] → Nicotinamide adenine dinucleotide + Octanoyl-ACP (n-C8:0ACP) in the cytosol. enoyl-[acyl-carrier-protein] reductase (NADH) (n-C8:0) (EC 1.3.1.9), encoded by fabI.
- proton + Malonyl-[acyl-carrier protein] + Octanoyl-ACP (n-C8:0ACP) → 3-Oxodecanoyl-[acyl-carrier protein] + acyl carrier protein + Carbon dioxide in the cytosol. 3-oxoacyl-[acyl-carrier-protein] synthase (n-C10:0) (EC 2.3.1.41), encoded by EGCR1_RS07855 and fabF.
- 3-Oxodecanoyl-[acyl-carrier protein] + proton + Nicotinamide adenine dinucleotide phosphate - reduced ⇌ (R)-3-Hydroxydecanoyl-[acyl-carrier protein] + Nicotinamide adenine dinucleotide phosphate in the cytosol. 3-oxoacyl-[acyl-carrier-protein] reductase (n-C10:0) (EC 1.1.1.100), encoded by EGCR1_RS12965 or EGCR1_RS01815 or ymfI or EGCR1_RS10125 or EGCR1_RS15600 or EGCR1_RS06890 or fabG.
- (R)-3-Hydroxydecanoyl-[acyl-carrier protein] → Water + trans-Dec-2-enoyl-[acyl-carrier protein] in the cytosol. 3-hydroxyacyl-[acyl-carrier-protein] dehydratase (n-C10:0) (EC 4.2.1.59), no gene assigned.
- proton + Nicotinamide adenine dinucleotide - reduced + trans-Dec-2-enoyl-[acyl-carrier protein] → Decanoyl-ACP (n-C10:0ACP) + Nicotinamide adenine dinucleotide in the cytosol. enoyl-[acyl-carrier-protein] reductase (NADH) (n-C10:0) (EC 1.3.1.9), encoded by fabI.
- Decanoyl-ACP (n-C10:0ACP) + proton + Malonyl-[acyl-carrier protein] → 3-Oxododecanoyl-[acyl-carrier protein] + acyl carrier protein + Carbon dioxide in the cytosol. 3-oxoacyl-[acyl-carrier-protein] synthase (n-C12:0) (EC 2.3.1.41), encoded by EGCR1_RS07855 and fabF.
- 3-Oxododecanoyl-[acyl-carrier protein] + proton + Nicotinamide adenine dinucleotide phosphate - reduced ⇌ (R)-3-Hydroxydodecanoyl-[acyl-carrier protein] + Nicotinamide adenine dinucleotide phosphate in the cytosol. 3-oxoacyl-[acyl-carrier-protein] reductase (n-C12:0) (EC 1.1.1.100), encoded by EGCR1_RS12965 or EGCR1_RS01815 or EGCR1_RS15600 or ymfI or EGCR1_RS10125 or fabG or EGCR1_RS06890.
- (R)-3-Hydroxydodecanoyl-[acyl-carrier protein] → Water + trans-Dodec-2-enoyl-[acyl-carrier protein] in the cytosol. 3-hydroxyacyl-[acyl-carrier-protein] dehydratase (n-C12:0) (EC 4.2.1.59), no gene assigned.
- proton + Nicotinamide adenine dinucleotide - reduced + trans-Dodec-2-enoyl-[acyl-carrier protein] → Dodecanoyl-ACP (n-C12:0ACP) + Nicotinamide adenine dinucleotide in the cytosol. enoyl-[acyl-carrier-protein] reductase (NADH) (n-C12:0) (EC 1.3.1.9), encoded by fabI.
- Dodecanoyl-ACP (n-C12:0ACP) + proton + Malonyl-[acyl-carrier protein] → 3-Oxotetradecanoyl-[acyl-carrier protein] + acyl carrier protein + Carbon dioxide in the cytosol. 3-oxoacyl-[acyl-carrier-protein] synthase (n-C14:0) (EC 2.3.1.41), encoded by fabF and EGCR1_RS07855.
- 3-Oxotetradecanoyl-[acyl-carrier protein] + proton + Nicotinamide adenine dinucleotide phosphate - reduced ⇌ (R)-3-Hydroxytetradecanoyl-[acyl-carrier protein] + Nicotinamide adenine dinucleotide phosphate in the cytosol. 3-oxoacyl-[acyl-carrier-protein] reductase (n-C14:0) (EC 1.1.1.100), encoded by ymfI or EGCR1_RS10125 or EGCR1_RS15600 or EGCR1_RS06890 or fabG or EGCR1_RS12965 or EGCR1_RS01815.
- (R)-3-Hydroxytetradecanoyl-[acyl-carrier protein] → Water + trans-Tetradec-2-enoyl-[acyl-carrier protein] in the cytosol. 3-hydroxyacyl-[acyl-carrier-protein] dehydratase (n-C14:0) (EC 4.2.1.59), no gene assigned.
- proton + Nicotinamide adenine dinucleotide - reduced + trans-Tetradec-2-enoyl-[acyl-carrier protein] → Myristoyl-ACP (n-C14:0ACP) + Nicotinamide adenine dinucleotide in the cytosol. enoyl-[acyl-carrier-protein] reductase (NADH) (n-C14:0) (EC 1.3.1.9), encoded by fabI.
- proton + Malonyl-[acyl-carrier protein] + Myristoyl-ACP (n-C14:0ACP) → 3-Oxohexadecanoyl-[acyl-carrier protein] + acyl carrier protein + Carbon dioxide in the cytosol. 3-oxoacyl-[acyl-carrier-protein] synthase (n-C16:0) (EC 2.3.1.41), encoded by fabF and EGCR1_RS07855.
- 3-Oxohexadecanoyl-[acyl-carrier protein] + proton + Nicotinamide adenine dinucleotide phosphate - reduced ⇌ R-3-hydroxypalmitoyl-[acyl-carrier protein] + Nicotinamide adenine dinucleotide phosphate in the cytosol. 3-oxoacyl-[acyl-carrier-protein] reductase (n-C16:0) (EC 1.1.1.100), encoded by EGCR1_RS10125 or ymfI or EGCR1_RS15600 or EGCR1_RS06890 or fabG or EGCR1_RS12965 or EGCR1_RS01815.
- R-3-hydroxypalmitoyl-[acyl-carrier protein] → Water + trans-Hexadec-2-enoyl-[acyl-carrier protein] in the cytosol. 3-hydroxyacyl-[acyl-carrier-protein] dehydratase (n-C16:0) (EC 4.2.1.59), no gene assigned.
- proton + Nicotinamide adenine dinucleotide - reduced + trans-Hexadec-2-enoyl-[acyl-carrier protein] → Nicotinamide adenine dinucleotide + Palmitoyl-ACP (n-C16:0ACP) in the cytosol. enoyl-[acyl-carrier-protein] reductase (NADH) (n-C16:0) (EC 1.3.1.9), encoded by fabI.
- proton + Malonyl-[acyl-carrier protein] + Palmitoyl-ACP (n-C16:0ACP) → 3-Oxooctadecanoyl-[acyl-carrier protein] + acyl carrier protein + Carbon dioxide in the cytosol. 3-oxoacyl-[acyl-carrier-protein] synthase (n-C18:0) (EC 2.3.1.41), encoded by fabF and EGCR1_RS07855.
- 3-Oxooctadecanoyl-[acyl-carrier protein] + proton + Nicotinamide adenine dinucleotide phosphate - reduced ⇌ (R)-3-Hydroxyoctadecanoyl-[acyl-carrier protein] + Nicotinamide adenine dinucleotide phosphate in the cytosol. 3-oxoacyl-[acyl-carrier-protein] reductase (n-C18:0) (EC 1.1.1.100), encoded by fabG or EGCR1_RS06890 or EGCR1_RS15600 or EGCR1_RS10125 or ymfI or EGCR1_RS01815 or EGCR1_RS12965.
- (R)-3-Hydroxyoctadecanoyl-[acyl-carrier protein] → Water + trans-octadec-2-enoyl-[acyl-carrier protein] in the cytosol. 3-hydroxyacyl-[acyl-carrier-protein] dehydratase (n-C18:0) (EC 4.2.1.59), no gene assigned.
- proton + Nicotinamide adenine dinucleotide - reduced + trans-octadec-2-enoyl-[acyl-carrier protein] → Nicotinamide adenine dinucleotide + Octadecanoyl-ACP (n-C18:0ACP) in the cytosol. enoyl-[acyl-carrier-protein] reductase (NADH) (n-C18:0) (EC 1.3.1.9), encoded by fabI.

Genes: EGCR1_RS12965, EGCR1_RS01815, ymfI, EGCR1_RS10125, EGCR1_RS15600, EGCR1_RS06890, fabG, EGCR1_RS07855, fabF, fabI